SRR9275538.asm1 (Gibbons-Lab/2021_microbiome_course_data): Xylan Metabolism
Organism: an organism or community that the file does not name
4 reactions and 2 genes.
The model file names no subsystems; reactions are grouped by the subsystem or pathway that their identifiers have in BiGG, VMH, KEGG or MetaCyc, so a group may be only a fragment of its pathway.

1. Alpha-glucuronidase, de-branching xylan (GLCURS1)
   H2O + Xylan (4 backbone units, 1 glcur side chain) ⇌ D-Glucuronate + Xylotetraose  (cytosol)
   MetaNetX MNXR100232

2. Exo-xylosidase (XYLOS1)
   3 H2O + Xylotetraose ⇌ 4 D-Xylose  (cytosol)
   Genes: k141_67_4 or k141_7_5
   MetaNetX MNXR105258

3. Exo-xylosidase (XYLOS2)
   2 H2O + Xylotriose ⇌ 3 D-Xylose  (cytosol)
   Genes: k141_67_4 or k141_7_5
   MetaNetX MNXR105259

4. Exo-xylosidase (XYLOS3)
   H2O + Xylobiose ⇌ 2 D-Xylose  (cytosol)
   Genes: k141_67_4 or k141_7_5
   MetaNetX MNXR105260

Genes: k141_67_4, k141_7_5